# Sphingolipid metabolism - Salmonella bongori N268-08
KEGG pathway sbz00600
Organism: Salmonella bongori N268-08 (Prokaryotes > Bacteria > Enterobacteria > Salmonella)
Projected from a reference pathway through KEGG orthologs, so not all of it need apply to this organism.
Class: Metabolism > Lipid metabolism

[Reactions]
  Digalactosylceramide => Galactosylceramide. Digalactosylceramide + H2O <=> Galactosylceramide + D-Galactose (R04019, EC 3.2.1.22). Catalysed by alpha-galactosidase: A464_4292.
  Sulfatide => Galactosylceramide. Sulfatide + H2O <=> Galactosylceramide + Sulfate (R04856, EC 3.1.6.1). Catalysed by arylsulfatase: A464_36.
  Lactosylceramide => Glucosylceramide. Lactosylceramide + H2O <=> Glucosylceramide + D-Galactose (R03355, EC 3.2.1.23). Catalysed by beta-galactosidase: A464_322.
  alpha-D-Galactosyl-(1->4)-beta-D-galactosyl-(1->4)-beta-D-glucosyl-(1<->1)-ceramide => Lactosylceramide. alpha-D-Galactosyl-(1->4)-beta-D-galactosyl-(1->4)-beta-D-glucosyl-(1<->1)-ceramide + H2O <=> D-Galactose + Lactosylceramide (R03618, EC 3.2.1.22). Catalysed by alpha-galactosidase: A464_4292.
